Transport, extracellular in Roseburia nov ERR171282
Subsystem of AGORA2 Roseburia nov ERR171282, a genome-scale metabolic model of Roseburia nov ERR171282, version 2.01. It holds 121 reactions and 94 genes.

1. N-Acetyl-D-glucosamine transport via PEP:Pyr PTS, EC 2.7.1.69
   N-acetyl-D-glucosamine [extracellular space] + Phosphoenolpyruvate [cytosol] => N-acetyl-D-glucosamine 6-phosphate(2-) [cytosol] + Pyruvate [cytosol]
   Genes: unknown genes and ERR171282.contigs.RAST.CDS.2511 and ERR171282.contigs.RAST.CDS.1967

2. acetate transporter
   Acetate [extracellular space] <=> Acetate [cytosol]

3. Adenosylcobalamin transport via ABC system
   Adenosylcobalamin [extracellular space] + ATP [cytosol] + H2O [cytosol] => Adenosylcobalamin [cytosol] + ADP [cytosol] + H+ [cytosol] + phosphate [cytosol]
   Genes: ERR171282.contigs.RAST.CDS.1449 and ERR171282.contigs.RAST.CDS.1451 and (ERR171282.contigs.RAST.CDS.623 or ERR171282.contigs.RAST.CDS.1450)

4. L-alanyl-L-aspartate transport via ABC system
   L-alanyl-L-aspartate [extracellular space] + ATP [cytosol] + H2O [cytosol] => ADP [cytosol] + L-alanyl-L-aspartate [cytosol] + H+ [cytosol] + phosphate [cytosol]
   Genes: (ERR171282.contigs.RAST.CDS.912 or ERR171282.contigs.RAST.CDS.2433) or ERR171282.contigs.RAST.CDS.2435 or ERR171282.contigs.RAST.CDS.2434 or ERR171282.contigs.RAST.CDS.915 or ERR171282.contigs.RAST.CDS.2432

5. L-alanyl-L-glutamine transport via ABC system
   L-alanyl-L-glutamine [extracellular space] + ATP [cytosol] + H2O [cytosol] => ADP [cytosol] + L-alanyl-L-glutamine [cytosol] + H+ [cytosol] + phosphate [cytosol]
   Genes: (ERR171282.contigs.RAST.CDS.2433 or ERR171282.contigs.RAST.CDS.912) or ERR171282.contigs.RAST.CDS.2435 or ERR171282.contigs.RAST.CDS.2434 or ERR171282.contigs.RAST.CDS.915 or ERR171282.contigs.RAST.CDS.2432

6. L-alanyl-L-glutamate transport via ABC system
   L-alanyl-L-glutamate [extracellular space] + ATP [cytosol] + H2O [cytosol] => ADP [cytosol] + L-alanyl-L-glutamate [cytosol] + H+ [cytosol] + phosphate [cytosol]
   Genes: (ERR171282.contigs.RAST.CDS.2433 or ERR171282.contigs.RAST.CDS.912) or ERR171282.contigs.RAST.CDS.2435 or ERR171282.contigs.RAST.CDS.2434 or ERR171282.contigs.RAST.CDS.915 or ERR171282.contigs.RAST.CDS.2432

7. L-alanylglycine transport via ABC system
   L-alanylglycine [extracellular space] + ATP [cytosol] + H2O [cytosol] => ADP [cytosol] + L-alanylglycine [cytosol] + H+ [cytosol] + phosphate [cytosol]
   Genes: (ERR171282.contigs.RAST.CDS.2433 or ERR171282.contigs.RAST.CDS.912) or ERR171282.contigs.RAST.CDS.2435 or ERR171282.contigs.RAST.CDS.2434 or ERR171282.contigs.RAST.CDS.915 or ERR171282.contigs.RAST.CDS.2432

8. L-alanyl-L-histidine transport via ABC system
   L-alanyl-L-histidine [extracellular space] + ATP [cytosol] + H2O [cytosol] => ADP [cytosol] + L-alanyl-L-histidine [cytosol] + H+ [cytosol] + phosphate [cytosol]
   Genes: (ERR171282.contigs.RAST.CDS.912 or ERR171282.contigs.RAST.CDS.2433) or ERR171282.contigs.RAST.CDS.2435 or ERR171282.contigs.RAST.CDS.2434 or ERR171282.contigs.RAST.CDS.915 or ERR171282.contigs.RAST.CDS.2432

9. L-alanyl-L-leucine transport via ABC system
   L-alanyl-L-leucine [extracellular space] + ATP [cytosol] + H2O [cytosol] => ADP [cytosol] + L-alanyl-L-leucine [cytosol] + H+ [cytosol] + phosphate [cytosol]
   Genes: (ERR171282.contigs.RAST.CDS.912 or ERR171282.contigs.RAST.CDS.2433) or ERR171282.contigs.RAST.CDS.2435 or ERR171282.contigs.RAST.CDS.2434 or ERR171282.contigs.RAST.CDS.915 or ERR171282.contigs.RAST.CDS.2432

10. L-alanyl-L-threonine transport via ABC system
   L-alanyl-L-threonine [extracellular space] + ATP [cytosol] + H2O [cytosol] => ADP [cytosol] + L-alanyl-L-threonine [cytosol] + H+ [cytosol] + phosphate [cytosol]
   Genes: (ERR171282.contigs.RAST.CDS.2433 or ERR171282.contigs.RAST.CDS.912) or ERR171282.contigs.RAST.CDS.2435 or ERR171282.contigs.RAST.CDS.2434 or ERR171282.contigs.RAST.CDS.915 or ERR171282.contigs.RAST.CDS.2432

11. L-Alanine Reversible Transport via Proton Symport
   L-alanine [extracellular space] + H+ [extracellular space] <=> L-alanine [cytosol] + H+ [cytosol]

12. arbutin transport via PEP:Pyr PTS
   Arbutin [extracellular space] + Phosphoenolpyruvate [cytosol] => Arbutin 6-phosphate [cytosol] + Pyruvate [cytosol]
   Genes: ERR171282.contigs.RAST.CDS.2511 and ERR171282.contigs.RAST.CDS.2135 and ERR171282.contigs.RAST.CDS.2135 and ERR171282.contigs.RAST.CDS.1967 and ERR171282.contigs.RAST.CDS.2135

13. L-arabinose transport via ABC system, EC 3.6.3.17
   L-arabinose [extracellular space] + ATP [cytosol] + H2O [cytosol] => ADP [cytosol] + L-arabinose [cytosol] + H+ [cytosol] + phosphate [cytosol]
   Genes: ((ERR171282.contigs.RAST.CDS.2839 or ERR171282.contigs.RAST.CDS.55 or ERR171282.contigs.RAST.CDS.1093) and (ERR171282.contigs.RAST.CDS.1092 or ERR171282.contigs.RAST.CDS.1072 or ERR171282.contigs.RAST.CDS.2838 or ERR171282.contigs.RAST.CDS.54) and (ERR171282.contigs.RAST.CDS.56 or ERR171282.contigs.RAST.CDS.2840 or ERR171282.contigs.RAST.CDS.1094)) or ERR171282.contigs.RAST.CDS.2764 or (unknown gene and ERR171282.contigs.RAST.CDS.587 and unknown gene)

14. Biotin transport via ABC system
   ATP [cytosol] + Biotin [extracellular space] + H2O [cytosol] => ADP [cytosol] + Biotin [cytosol] + H+ [cytosol] + phosphate [cytosol]
   Genes: ERR171282.contigs.RAST.CDS.1271

15. butanesulfonate transport via ABC system
   ATP [cytosol] + butanesulfonate [extracellular space] + H2O [cytosol] => ADP [cytosol] + butanesulfonate [cytosol] + H+ [cytosol] + phosphate [cytosol]
   Genes: ERR171282.contigs.RAST.CDS.1205 and (ERR171282.contigs.RAST.CDS.1204 or ERR171282.contigs.RAST.CDS.122) and unknown gene

16. Butyrate Transport via Proton Symport, Reversible
   Butyrate [extracellular space] + H+ [extracellular space] <=> Butyrate [cytosol] + H+ [cytosol]

17. Calcium transport via proton antiport, irreversible
   calcium(2+) [extracellular space] + H+ [cytosol] => calcium(2+) [cytosol] + H+ [extracellular space]

18. Cob(1)alamin transport via ABC system, EC 3.6.3.33
   ATP [cytosol] + Cob(I)alamin [extracellular space] + H2O [cytosol] => ADP [cytosol] + Cob(I)alamin [cytosol] + H+ [cytosol] + phosphate [cytosol]
   Genes: unknown gene and ERR171282.contigs.RAST.CDS.1449 and ERR171282.contigs.RAST.CDS.1451 and (ERR171282.contigs.RAST.CDS.1450 or ERR171282.contigs.RAST.CDS.623)

19. Cob(II)alamin transport via ABC system
   ATP [cytosol] + Cob(II)alamin [extracellular space] + H2O [cytosol] => ADP [cytosol] + Cob(II)alamin [cytosol] + H+ [cytosol] + phosphate [cytosol]
   Genes: ERR171282.contigs.RAST.CDS.1451 and ERR171282.contigs.RAST.CDS.1449 and (ERR171282.contigs.RAST.CDS.623 or ERR171282.contigs.RAST.CDS.1450)

20. cadmium transport out via ABC system, EC 3.6.3.3, 3.6.3.46
   ATP [cytosol] + Cadmium [cytosol] + H2O [cytosol] => ADP [cytosol] + Cadmium [extracellular space] + H+ [cytosol] + phosphate [cytosol]
   Genes: ERR171282.contigs.RAST.CDS.2444 or ERR171282.contigs.RAST.CDS.2389 or ERR171282.contigs.RAST.CDS.2383

21. cadmium transport out via antiport, reversible
   Cadmium [cytosol] + H+ [extracellular space] + potassium [extracellular space] <=> Cadmium [extracellular space] + H+ [cytosol] + potassium [cytosol]
   Genes: ERR171282.contigs.RAST.CDS.348

22. potassium transport via uniport reversible (facilitated diffusion)
   potassium [extracellular space] <=> potassium [cytosol]

23. potassium proton antiporter irreversible
   H+ [extracellular space] + potassium [cytosol] => H+ [cytosol] + potassium [extracellular space]
   Genes: ERR171282.contigs.RAST.CDS.1483 or ERR171282.contigs.RAST.CDS.2048 or (ERR171282.contigs.RAST.CDS.2049 or ERR171282.contigs.RAST.CDS.1484)

24. Zinc transport out via antiport
   H+ [extracellular space] + potassium [extracellular space] + Zinc [cytosol] <=> H+ [cytosol] + potassium [cytosol] + Zinc [extracellular space]
   Genes: ERR171282.contigs.RAST.CDS.348

25. zinc transport via ABC system, EC 3.6.3.5
   ATP [cytosol] + H2O [cytosol] + Zinc [extracellular space] => ADP [cytosol] + H+ [cytosol] + phosphate [cytosol] + Zinc [cytosol]
   Genes: unknown gene and ERR171282.contigs.RAST.CDS.1608 and unknown gene

26. L-cysteinylglycine transport via ABC system
   ATP [cytosol] + L-cysteinylglycine [extracellular space] + H2O [cytosol] => ADP [cytosol] + L-cysteinylglycine [cytosol] + H+ [cytosol] + phosphate [cytosol]
   Genes: (ERR171282.contigs.RAST.CDS.912 or ERR171282.contigs.RAST.CDS.2433) or ERR171282.contigs.RAST.CDS.2435 or ERR171282.contigs.RAST.CDS.2434 or ERR171282.contigs.RAST.CDS.915 or ERR171282.contigs.RAST.CDS.2432

27. CO2 Transporter via Diffusion
   CO2 [extracellular space] <=> CO2 [cytosol]

28. cobalt transport in/out via permease (no H+)
   Co2+ [cytosol] <=> Co2+ [extracellular space]
   Genes: ERR171282.contigs.RAST.CDS.909 or ERR171282.contigs.RAST.CDS.543

29. deoxyadenosine transport in via proton symport reversible
   2-deoxyadenosine [extracellular space] + H+ [extracellular space] <=> 2-deoxyadenosine [cytosol] + H+ [cytosol]

30. M-diaminopimelic acid ABC transport
   meso-2,6-Diaminoheptanedioate [extracellular space] + ATP [cytosol] + H2O [cytosol] => meso-2,6-Diaminoheptanedioate [cytosol] + ADP [cytosol] + H+ [cytosol] + phosphate [cytosol]

31. Dextrin uptake via ABC transporter
   ATP [cytosol] + Dextrin [extracellular space] + H2O [cytosol] => ADP [cytosol] + Dextrin [cytosol] + H+ [cytosol] + phosphate [cytosol]

32. Deoxyribose transport via ABC system
   ATP [cytosol] + 2-deoxy-D-ribose [extracellular space] + H2O [cytosol] => ADP [cytosol] + 2-deoxy-D-ribose [cytosol] + H+ [cytosol] + phosphate [cytosol]
   Genes: (ERR171282.contigs.RAST.CDS.84 or ERR171282.contigs.RAST.CDS.188 or ERR171282.contigs.RAST.CDS.193) and (ERR171282.contigs.RAST.CDS.81 or ERR171282.contigs.RAST.CDS.192) and unknown gene and ERR171282.contigs.RAST.CDS.191

33. D-Lactate Transport via Proton Symport
   H+ [extracellular space] + D-lactate [extracellular space] <=> H+ [cytosol] + D-lactate [cytosol]

34. ethanesulfonate transport via ABC system
   ATP [cytosol] + ethanesulfonate [extracellular space] + H2O [cytosol] => ADP [cytosol] + ethanesulfonate [cytosol] + H+ [cytosol] + phosphate [cytosol]
   Genes: ERR171282.contigs.RAST.CDS.1205 and (ERR171282.contigs.RAST.CDS.1204 or ERR171282.contigs.RAST.CDS.122) and unknown gene

35. iron (II) transport via ABC system
   ATP [cytosol] + Fe2+ [extracellular space] + H2O [cytosol] => ADP [cytosol] + Fe2+ [cytosol] + H+ [cytosol] + phosphate [cytosol]
   Genes: ERR171282.contigs.RAST.CDS.2406 or ERR171282.contigs.RAST.CDS.2108 or ERR171282.contigs.RAST.CDS.1823 or ERR171282.contigs.RAST.CDS.2109

36. iron (III) transport via ABC system, EC 3.6.3.30
   ATP [cytosol] + Fe3+ [extracellular space] + H2O [cytosol] => ADP [cytosol] + Fe3+ [cytosol] + H+ [cytosol] + phosphate [cytosol]

37. iron (III) dicitrate transport via ABC system
   ATP [cytosol] + 2 Citrate [extracellular space] + Fe3+ [extracellular space] + H2O [cytosol] => ADP [cytosol] + 2 Citrate [cytosol] + Fe3+ [cytosol] + H+ [cytosol] + phosphate [cytosol]
   Genes: ERR171282.contigs.RAST.CDS.624

38. Folate Transport via Proton Symport
   Folate [extracellular space] + H+ [extracellular space] <=> Folate [cytosol] + H+ [cytosol]

39. formate transport in via proton symport
   Formate [extracellular space] + H+ [extracellular space] <=> Formate [cytosol] + H+ [cytosol]
   Genes: ERR171282.contigs.RAST.CDS.814

40. D-fructose transport via PEP:Pyr PTS
   D-Fructose [extracellular space] + Phosphoenolpyruvate [cytosol] => D-Fructose 1-phosphate [cytosol] + Pyruvate [cytosol]
   Genes: unknown gene and ERR171282.contigs.RAST.CDS.1967 and unknown gene and ERR171282.contigs.RAST.CDS.2511 and unknown gene

41. Galactitol transport via PEP:Pyr PTS
   galactitol [extracellular space] + Phosphoenolpyruvate [cytosol] => Galactitol 1-phosphate [cytosol] + Pyruvate [cytosol]
   Genes: ERR171282.contigs.RAST.CDS.1967 and unknown genes and ERR171282.contigs.RAST.CDS.2511

42. D-glucosamine transport via PEP:Pyr PTS
   D-Glucosamine [extracellular space] + Phosphoenolpyruvate [cytosol] => D-Glucosamine 6-phosphate [cytosol] + Pyruvate [cytosol]
   Genes: ERR171282.contigs.RAST.CDS.2511 and ERR171282.contigs.RAST.CDS.1967

43. D-glucose transport via ABC system, EC 3.6.3.17
   ATP [cytosol] + D-glucose [extracellular space] + H2O [cytosol] => ADP [cytosol] + D-glucose [cytosol] + H+ [cytosol] + phosphate [cytosol]
   Genes: ((ERR171282.contigs.RAST.CDS.2840 or ERR171282.contigs.RAST.CDS.1094 or ERR171282.contigs.RAST.CDS.56) and (ERR171282.contigs.RAST.CDS.54 or ERR171282.contigs.RAST.CDS.1092 or ERR171282.contigs.RAST.CDS.2838 or ERR171282.contigs.RAST.CDS.1072) and (ERR171282.contigs.RAST.CDS.2839 or ERR171282.contigs.RAST.CDS.55 or ERR171282.contigs.RAST.CDS.1093)) or ERR171282.contigs.RAST.CDS.2764

44. D-glucose transport via PEP:Pyr PTS
   D-glucose [extracellular space] + Phosphoenolpyruvate [cytosol] => D-Glucose 6-phosphate [cytosol] + Pyruvate [cytosol]
   Genes: (ERR171282.contigs.RAST.CDS.107 and ERR171282.contigs.RAST.CDS.107 and ERR171282.contigs.RAST.CDS.107) or (ERR171282.contigs.RAST.CDS.1967 and ERR171282.contigs.RAST.CDS.107 and ERR171282.contigs.RAST.CDS.107 and ERR171282.contigs.RAST.CDS.2511 and ERR171282.contigs.RAST.CDS.107)

45. L-glutamine transport via ABC system, EC 3.6.3.21
   ATP [cytosol] + L-glutamine [extracellular space] + H2O [cytosol] => ADP [cytosol] + L-glutamine [cytosol] + H+ [cytosol] + phosphate [cytosol]
   Genes: ERR171282.contigs.RAST.CDS.2369 and unknown gene and (ERR171282.contigs.RAST.CDS.1770 or ERR171282.contigs.RAST.CDS.1771 or ERR171282.contigs.RAST.CDS.229)

46. L-glutamate transport via ABC system, EC 3.6.3.21
   ATP [cytosol] + L-glutamate [extracellular space] + H2O [cytosol] => ADP [cytosol] + L-glutamate [cytosol] + H+ [cytosol] + phosphate [cytosol]
   Genes: ERR171282.contigs.RAST.CDS.1647

47. Glycyl-L-asparagine transport via ABC system
   ATP [cytosol] + Glycyl-L-asparagine [extracellular space] + H2O [cytosol] => ADP [cytosol] + Glycyl-L-asparagine [cytosol] + H+ [cytosol] + phosphate [cytosol]
   Genes: (ERR171282.contigs.RAST.CDS.912 or ERR171282.contigs.RAST.CDS.2433) or ERR171282.contigs.RAST.CDS.2435 or ERR171282.contigs.RAST.CDS.2434 or ERR171282.contigs.RAST.CDS.915 or ERR171282.contigs.RAST.CDS.2432

48. Glycyl-L-aspartate transport via ABC system
   ATP [cytosol] + Glycyl-L-aspartate [extracellular space] + H2O [cytosol] => ADP [cytosol] + Glycyl-L-aspartate [cytosol] + H+ [cytosol] + phosphate [cytosol]
   Genes: (ERR171282.contigs.RAST.CDS.912 or ERR171282.contigs.RAST.CDS.2433) or ERR171282.contigs.RAST.CDS.2435 or ERR171282.contigs.RAST.CDS.2434 or ERR171282.contigs.RAST.CDS.915 or ERR171282.contigs.RAST.CDS.2432

49. Gly-Cys ABC transporter
   ATP [cytosol] + Gly-Cys [extracellular space] + H2O [cytosol] => ADP [cytosol] + Gly-Cys [cytosol] + H+ [cytosol] + phosphate [cytosol]
   Genes: (ERR171282.contigs.RAST.CDS.912 or ERR171282.contigs.RAST.CDS.2433) or ERR171282.contigs.RAST.CDS.2435 or ERR171282.contigs.RAST.CDS.2434 or ERR171282.contigs.RAST.CDS.915 or ERR171282.contigs.RAST.CDS.2432

50. Glycyl-L-glutamine transport via ABC system
   ATP [cytosol] + Glycyl-L-glutamine [extracellular space] + H2O [cytosol] => ADP [cytosol] + Glycyl-L-glutamine [cytosol] + H+ [cytosol] + phosphate [cytosol]
   Genes: (ERR171282.contigs.RAST.CDS.912 or ERR171282.contigs.RAST.CDS.2433) or ERR171282.contigs.RAST.CDS.2435 or ERR171282.contigs.RAST.CDS.2434 or ERR171282.contigs.RAST.CDS.915 or ERR171282.contigs.RAST.CDS.2432

51. Glycyl-L-glutamate transport via ABC system
   ATP [cytosol] + Glycyl-L-glutamate [extracellular space] + H2O [cytosol] => ADP [cytosol] + Glycyl-L-glutamate [cytosol] + H+ [cytosol] + phosphate [cytosol]
   Genes: (ERR171282.contigs.RAST.CDS.2433 or ERR171282.contigs.RAST.CDS.912) or ERR171282.contigs.RAST.CDS.2435 or ERR171282.contigs.RAST.CDS.2434 or ERR171282.contigs.RAST.CDS.915 or ERR171282.contigs.RAST.CDS.2432

52. Transport of Glycylleucine by the Apical Pept1 Amino Acid Transporters
   Glycylleucine [extracellular space] + H+ [extracellular space] => Glycylleucine [cytosol] + H+ [cytosol]
   Genes: (ERR171282.contigs.RAST.CDS.912 or ERR171282.contigs.RAST.CDS.2433) or ERR171282.contigs.RAST.CDS.2435 or ERR171282.contigs.RAST.CDS.2434 or ERR171282.contigs.RAST.CDS.915 or ERR171282.contigs.RAST.CDS.2432

53. Glycyl-L-methionine transport via ABC system
   ATP [cytosol] + Glycyl-L-methionine [extracellular space] + H2O [cytosol] => ADP [cytosol] + Glycyl-L-methionine [cytosol] + H+ [cytosol] + phosphate [cytosol]
   Genes: (ERR171282.contigs.RAST.CDS.2433 or ERR171282.contigs.RAST.CDS.912) or ERR171282.contigs.RAST.CDS.2435 or ERR171282.contigs.RAST.CDS.2434 or ERR171282.contigs.RAST.CDS.915 or ERR171282.contigs.RAST.CDS.2432

54. Glycyl-L-phenylalanine transport via ABC system
   ATP [cytosol] + Glycylphenylalanine [extracellular space] + H2O [cytosol] => ADP [cytosol] + Glycylphenylalanine [cytosol] + H+ [cytosol] + phosphate [cytosol]
   Genes: (ERR171282.contigs.RAST.CDS.912 or ERR171282.contigs.RAST.CDS.2433) or ERR171282.contigs.RAST.CDS.2435 or ERR171282.contigs.RAST.CDS.2434 or ERR171282.contigs.RAST.CDS.915 or ERR171282.contigs.RAST.CDS.2432

55. Glycyl-L-proline transport via ABC system
   ATP [cytosol] + Glycylproline [extracellular space] + H2O [cytosol] => ADP [cytosol] + Glycylproline [cytosol] + H+ [cytosol] + phosphate [cytosol]
   Genes: (ERR171282.contigs.RAST.CDS.912 or ERR171282.contigs.RAST.CDS.2433) or ERR171282.contigs.RAST.CDS.2435 or ERR171282.contigs.RAST.CDS.2434 or ERR171282.contigs.RAST.CDS.915 or ERR171282.contigs.RAST.CDS.2432

56. Glycyl-L-tyrosine transport via ABC system
   ATP [cytosol] + Glycyl-L-tyrosine [extracellular space] + H2O [cytosol] => ADP [cytosol] + Glycyl-L-tyrosine [cytosol] + H+ [cytosol] + phosphate [cytosol]
   Genes: (ERR171282.contigs.RAST.CDS.912 or ERR171282.contigs.RAST.CDS.2433) or ERR171282.contigs.RAST.CDS.2435 or ERR171282.contigs.RAST.CDS.2434 or ERR171282.contigs.RAST.CDS.915 or ERR171282.contigs.RAST.CDS.2432

57. H2O Transport via Diffusion
   H2O [extracellular space] <=> H2O [cytosol]

58. Heme transport via ABC system, EC 3.6.3.41
   ATP [cytosol] + H2O [cytosol] + Protoheme [extracellular space] => ADP [cytosol] + H+ [cytosol] + Protoheme [cytosol] + phosphate [cytosol]

59. hexanesulfonate transport via ABC system
   ATP [cytosol] + H2O [cytosol] + hexanesulfonate [extracellular space] => ADP [cytosol] + H+ [cytosol] + hexanesulfonate [cytosol] + phosphate [cytosol]
   Genes: unknown gene and (ERR171282.contigs.RAST.CDS.1204 or ERR171282.contigs.RAST.CDS.122) and ERR171282.contigs.RAST.CDS.1205

60. Mercury (Hg+2) ABC transporter
   ATP [cytosol] + H2O [cytosol] + Hg2+ [cytosol] => ADP [cytosol] + H+ [cytosol] + Hg2+ [extracellular space] + phosphate [cytosol]
   Genes: ERR171282.contigs.RAST.CDS.2389 or ERR171282.contigs.RAST.CDS.2444 or ERR171282.contigs.RAST.CDS.2383

61. Hypoxanthine transport irreversible
   Hypoxanthine [extracellular space] => Hypoxanthine [cytosol]
   Genes: ERR171282.contigs.RAST.CDS.1788

62. L-isoleucine transport via ABC system
   ATP [cytosol] + H2O [cytosol] + L-isoleucine [extracellular space] => ADP [cytosol] + H+ [cytosol] + L-isoleucine [cytosol] + phosphate [cytosol]
   Genes: ERR171282.contigs.RAST.CDS.633

63. L-isoleucine reversible transport via proton symport
   H+ [extracellular space] + L-isoleucine [extracellular space] <=> H+ [cytosol] + L-isoleucine [cytosol]
   Genes: ERR171282.contigs.RAST.CDS.465

64. isethionate transport via ABC system
   ATP [cytosol] + H2O [cytosol] + Isethionic acid [extracellular space] => ADP [cytosol] + H+ [cytosol] + Isethionic acid [cytosol] + phosphate [cytosol]
   Genes: ERR171282.contigs.RAST.CDS.1205 and unknown gene and (ERR171282.contigs.RAST.CDS.122 or ERR171282.contigs.RAST.CDS.1204)

65. L-cysteate transport via ABC system
   L-cysteate(1-) [extracellular space] + ATP [cytosol] + H2O [cytosol] => L-cysteate(1-) [cytosol] + ADP [cytosol] + H+ [cytosol] + phosphate [cytosol]
   Genes: ERR171282.contigs.RAST.CDS.1205 and unknown gene and (ERR171282.contigs.RAST.CDS.122 or ERR171282.contigs.RAST.CDS.1204)

66. L-leucine transport via ABC system
   ATP [cytosol] + H2O [cytosol] + L-leucine [extracellular space] => ADP [cytosol] + H+ [cytosol] + L-leucine [cytosol] + phosphate [cytosol]
   Genes: ERR171282.contigs.RAST.CDS.633

67. L-leucine reversible transport via proton symport
   H+ [extracellular space] + L-leucine [extracellular space] <=> H+ [cytosol] + L-leucine [cytosol]
   Genes: ERR171282.contigs.RAST.CDS.465

68. Linoleic Acid (N-C18:2) Transport in via Diffusion
   linoleate [extracellular space] <=> linoleate [cytosol]

69. L-Lactate Reversible Transport via Proton Symport
   H+ [extracellular space] + L-lactate [extracellular space] <=> H+ [cytosol] + L-lactate [cytosol]

70. maltohexaose transport via ABC system
   ATP [cytosol] + H2O [cytosol] + Maltohexaose [extracellular space] => ADP [cytosol] + H+ [cytosol] + Maltohexaose [cytosol] + phosphate [cytosol]
   Genes: (ERR171282.contigs.RAST.CDS.1380 or ERR171282.contigs.RAST.CDS.868 or ERR171282.contigs.RAST.CDS.13) or (ERR171282.contigs.RAST.CDS.1379 or ERR171282.contigs.RAST.CDS.2547 or ERR171282.contigs.RAST.CDS.869 or ERR171282.contigs.RAST.CDS.14) or (ERR171282.contigs.RAST.CDS.463 or ERR171282.contigs.RAST.CDS.867 or ERR171282.contigs.RAST.CDS.2549 or ERR171282.contigs.RAST.CDS.1381 or ERR171282.contigs.RAST.CDS.1303 or ERR171282.contigs.RAST.CDS.12)

71. Maltotriose transport via ABC system, EC 3.6.3
   ATP [cytosol] + H2O [cytosol] + maltotriose [extracellular space] => ADP [cytosol] + H+ [cytosol] + maltotriose [cytosol] + phosphate [cytosol]
   Genes: unknown gene and (ERR171282.contigs.RAST.CDS.867 or ERR171282.contigs.RAST.CDS.2549 or ERR171282.contigs.RAST.CDS.463 or ERR171282.contigs.RAST.CDS.12 or ERR171282.contigs.RAST.CDS.1381 or ERR171282.contigs.RAST.CDS.1303) and (ERR171282.contigs.RAST.CDS.1380 or ERR171282.contigs.RAST.CDS.868 or ERR171282.contigs.RAST.CDS.13) and (ERR171282.contigs.RAST.CDS.14 or ERR171282.contigs.RAST.CDS.869 or ERR171282.contigs.RAST.CDS.2547 or ERR171282.contigs.RAST.CDS.1379)

72. maltose transport via ABC system, EC 3.6.3.19
   ATP [cytosol] + H2O [cytosol] + Maltose [extracellular space] => ADP [cytosol] + H+ [cytosol] + Maltose [cytosol] + phosphate [cytosol]
   Genes: ((ERR171282.contigs.RAST.CDS.1072 or ERR171282.contigs.RAST.CDS.2838 or ERR171282.contigs.RAST.CDS.1092 or ERR171282.contigs.RAST.CDS.54) and (ERR171282.contigs.RAST.CDS.2839 or ERR171282.contigs.RAST.CDS.1093 or ERR171282.contigs.RAST.CDS.55) and (ERR171282.contigs.RAST.CDS.56 or ERR171282.contigs.RAST.CDS.1094 or ERR171282.contigs.RAST.CDS.2840)) or ERR171282.contigs.RAST.CDS.2764 or ((ERR171282.contigs.RAST.CDS.867 or ERR171282.contigs.RAST.CDS.2549 or ERR171282.contigs.RAST.CDS.463 or ERR171282.contigs.RAST.CDS.1303 or ERR171282.contigs.RAST.CDS.1381 or ERR171282.contigs.RAST.CDS.12) and (ERR171282.contigs.RAST.CDS.1380 or ERR171282.contigs.RAST.CDS.868 or ERR171282.contigs.RAST.CDS.13) and (ERR171282.contigs.RAST.CDS.2547 or ERR171282.contigs.RAST.CDS.1379 or ERR171282.contigs.RAST.CDS.14 or ERR171282.contigs.RAST.CDS.869))

73. maltose transport via PEP:Pyr PTS
   Maltose [extracellular space] + Phosphoenolpyruvate [cytosol] => Maltose 6-phosphate [cytosol] + Pyruvate [cytosol]
   Genes: unknown genes and ERR171282.contigs.RAST.CDS.2511 and ERR171282.contigs.RAST.CDS.1967

74. D-mannose transport via PEP:Pyr PTS
   D-Mannose [extracellular space] + Phosphoenolpyruvate [cytosol] => D-Mannose 6-phosphate [cytosol] + Pyruvate [cytosol]
   Genes: ERR171282.contigs.RAST.CDS.2511 and unknown genes and ERR171282.contigs.RAST.CDS.1967 and unknown gene

75. Melibiose transport in via symport, reversible
   H+ [extracellular space] + Melibiose [extracellular space] <=> H+ [cytosol] + Melibiose [cytosol]
   Genes: ERR171282.contigs.RAST.CDS.2826

76. L-methionyl-L-alanine transport via ABC system
   ATP [cytosol] + H2O [cytosol] + L-methionyl-L-alanine [extracellular space] => ADP [cytosol] + H+ [cytosol] + L-methionyl-L-alanine [cytosol] + phosphate [cytosol]
   Genes: (ERR171282.contigs.RAST.CDS.912 or ERR171282.contigs.RAST.CDS.2433) or ERR171282.contigs.RAST.CDS.2435 or ERR171282.contigs.RAST.CDS.2434 or ERR171282.contigs.RAST.CDS.915 or ERR171282.contigs.RAST.CDS.2432

77. D-methionine transport via ABC system
   ATP [cytosol] + H2O [cytosol] + D-Methionine [extracellular space] => ADP [cytosol] + H+ [cytosol] + D-Methionine [cytosol] + phosphate [cytosol]
   Genes: (ERR171282.contigs.RAST.CDS.859 or ERR171282.contigs.RAST.CDS.249) and unknown gene and (ERR171282.contigs.RAST.CDS.858 or ERR171282.contigs.RAST.CDS.248)

78. L-methionine S-oxide transport via ABC system
   ATP [cytosol] + H2O [cytosol] + L-Methionine Sulfoxide [extracellular space] => ADP [cytosol] + H+ [cytosol] + L-Methionine Sulfoxide [cytosol] + phosphate [cytosol]
   Genes: unknown gene and (ERR171282.contigs.RAST.CDS.858 or ERR171282.contigs.RAST.CDS.248) and (ERR171282.contigs.RAST.CDS.249 or ERR171282.contigs.RAST.CDS.859)

79. L-methionine R-oxide transport via ABC system
   ATP [cytosol] + H2O [cytosol] + L-methionine-R-sulfoxide [extracellular space] => ADP [cytosol] + H+ [cytosol] + L-methionine-R-sulfoxide [cytosol] + phosphate [cytosol]
   Genes: (ERR171282.contigs.RAST.CDS.249 or ERR171282.contigs.RAST.CDS.859) and unknown gene and (ERR171282.contigs.RAST.CDS.858 or ERR171282.contigs.RAST.CDS.248)

80. L-methionine transport via ABC system
   ATP [cytosol] + H2O [cytosol] + L-methionine [extracellular space] => ADP [cytosol] + H+ [cytosol] + L-methionine [cytosol] + phosphate [cytosol]
   Genes: (ERR171282.contigs.RAST.CDS.249 or ERR171282.contigs.RAST.CDS.859) and unknown gene and (ERR171282.contigs.RAST.CDS.858 or ERR171282.contigs.RAST.CDS.248)

81. Menaquinone secretion (menaquinone 7)
   Menaquinone 7 [extracellular space] => Menaquinone 7 [cytosol]

82. mannitol transport via PEP:Pyr PTS
   D-Mannitol [extracellular space] + Phosphoenolpyruvate [cytosol] => D-Mannitol 1-phosphate [cytosol] + Pyruvate [cytosol]
   Genes: ERR171282.contigs.RAST.CDS.2511 and unknown genes and ERR171282.contigs.RAST.CDS.1967

83. manganese transport in via proton symport
   H+ [extracellular space] + Mn2+ [extracellular space] => H+ [cytosol] + Mn2+ [cytosol]

84. MOPS transport via ABC system
   ATP [cytosol] + H2O [cytosol] + 3-(n-Morpholino)Propanesulfonic Acid [extracellular space] => ADP [cytosol] + H+ [cytosol] + 3-(n-Morpholino)Propanesulfonic Acid [cytosol] + phosphate [cytosol]
   Genes: unknown gene and (ERR171282.contigs.RAST.CDS.1204 or ERR171282.contigs.RAST.CDS.122) and ERR171282.contigs.RAST.CDS.1205

85. methanesulfonate transport via ABC system (periplasm)
   ATP [cytosol] + H2O [cytosol] + methanesulfonate [extracellular space] => ADP [cytosol] + H+ [cytosol] + methanesulfonate [cytosol] + phosphate [cytosol]
   Genes: ERR171282.contigs.RAST.CDS.1205 and (ERR171282.contigs.RAST.CDS.1204 or ERR171282.contigs.RAST.CDS.122) and unknown gene

86. Sodium Proton Antiporter (H:Na Is 1:1)
   H+ [extracellular space] + Sodium [cytosol] <=> H+ [cytosol] + Sodium [extracellular space]
   Genes: ERR171282.contigs.RAST.CDS.1166 or (unknown gene and ERR171282.contigs.RAST.CDS.1166)

87. Transport of Ammonium ion, EC 3.2.1.18
   Ammonium [extracellular space] <=> Ammonium [cytosol]

88. O2 transport in via diffusion
   O2 [extracellular space] => O2 [cytosol]

89. Lead (Pb+2) ABC transporter
   ATP [cytosol] + H2O [cytosol] + Lead [cytosol] => ADP [cytosol] + H+ [cytosol] + Lead [extracellular space] + phosphate [cytosol]
   Genes: ERR171282.contigs.RAST.CDS.2444 or ERR171282.contigs.RAST.CDS.2389 or ERR171282.contigs.RAST.CDS.2383

90. L-phenylalanine reversible transport via proton symport
   H+ [extracellular space] + L-phenylalanine [extracellular space] <=> H+ [cytosol] + L-phenylalanine [cytosol]

91. phosphate transport via ABC system, EC 3.6.3.27
   ATP [cytosol] + H2O [cytosol] + phosphate [extracellular space] => ADP [cytosol] + H+ [cytosol] + 2 phosphate [cytosol]
   Genes: ERR171282.contigs.RAST.CDS.399 and ERR171282.contigs.RAST.CDS.400 and ERR171282.contigs.RAST.CDS.401 and ERR171282.contigs.RAST.CDS.402

92. PIt6b irreversible
   H+ [extracellular space] + phosphate [extracellular space] => H+ [cytosol] + phosphate [cytosol]
   Genes: ERR171282.contigs.RAST.CDS.2021

93. PIt7ir
   3 Sodium [extracellular space] + phosphate [extracellular space] => 3 Sodium [cytosol] + phosphate [cytosol]
   Genes: ERR171282.contigs.RAST.CDS.404

94. Pantothenate sodium symporter
   Sodium [extracellular space] + (R)-Pantothenate [extracellular space] => Sodium [cytosol] + (R)-Pantothenate [cytosol]

95. Diphosphate export via proton symport
   H+ [cytosol] + Diphosphate [cytosol] => H+ [extracellular space] + Diphosphate [extracellular space]
   Genes: ERR171282.contigs.RAST.CDS.2021

96. riboflavin transport in via proton symport reversible
   H+ [extracellular space] + Riboflavin [extracellular space] <=> H+ [cytosol] + Riboflavin [cytosol]
   Genes: ERR171282.contigs.RAST.CDS.39

97. salicin transport via PEP:Pyr PTS
   Phosphoenolpyruvate [cytosol] + Salicin [extracellular space] => Pyruvate [cytosol] + Salicin 6-phosphate [cytosol]
   Genes: ERR171282.contigs.RAST.CDS.2135 and ERR171282.contigs.RAST.CDS.1967 and ERR171282.contigs.RAST.CDS.2135 and ERR171282.contigs.RAST.CDS.2511 and ERR171282.contigs.RAST.CDS.2135

98. D sorbitol transport via PEPPyr PTS
   Phosphoenolpyruvate [cytosol] + D-glucitol [extracellular space] => Pyruvate [cytosol] + D-Sorbitol 6-phosphate [cytosol]
   Genes: ERR171282.contigs.RAST.CDS.1967 and unknown genes and ERR171282.contigs.RAST.CDS.2511 and unknown gene

99. Siroheme transport via ABC system
   ATP [cytosol] + H2O [cytosol] + Siroheme [extracellular space] => ADP [cytosol] + H+ [cytosol] + phosphate [cytosol] + Siroheme [cytosol]

100. sulfate transport in via proton symport
   H+ [extracellular space] + sulfate [extracellular space] <=> H+ [cytosol] + sulfate [cytosol]
   Genes: ERR171282.contigs.RAST.CDS.920 or ERR171282.contigs.RAST.CDS.855

101. spermidine transport via ABC system, EC 3.6.3.31
   ATP [cytosol] + H2O [cytosol] + Spermidine [extracellular space] => ADP [cytosol] + H+ [cytosol] + phosphate [cytosol] + Spermidine [cytosol]

102. Succinate transport via diffusion
   Succinate [cytosol] <=> Succinate [extracellular space]

103. sucrose transport via PEP:Pyr PTS, EC 2.7.1.69
   Phosphoenolpyruvate [cytosol] + Sucrose [extracellular space] => Pyruvate [cytosol] + Sucrose 6-phosphate [cytosol]
   Genes: ERR171282.contigs.RAST.CDS.2511 and ERR171282.contigs.RAST.CDS.2352 and ERR171282.contigs.RAST.CDS.1967 and ERR171282.contigs.RAST.CDS.2352

104. sulfoacetate transport via ABC system
   ATP [cytosol] + H2O [cytosol] + sulfoacetate [extracellular space] => ADP [cytosol] + H+ [cytosol] + phosphate [cytosol] + sulfoacetate [cytosol]
   Genes: ERR171282.contigs.RAST.CDS.1205 and (ERR171282.contigs.RAST.CDS.1204 or ERR171282.contigs.RAST.CDS.122) and unknown gene

105. sulfate transport via ABC system, EC 3.6.3.25
   ATP [cytosol] + H2O [cytosol] + sulfate [extracellular space] => ADP [cytosol] + H+ [cytosol] + phosphate [cytosol] + sulfate [cytosol]
   Genes: unknown genes and ERR171282.contigs.RAST.CDS.1208

106. taurine transport via ABC system, EC 3.6.3.36
   ATP [cytosol] + H2O [cytosol] + Taurine [extracellular space] => ADP [cytosol] + H+ [cytosol] + phosphate [cytosol] + Taurine [cytosol]
   Genes: (ERR171282.contigs.RAST.CDS.122 or ERR171282.contigs.RAST.CDS.1204) and unknown gene and ERR171282.contigs.RAST.CDS.1205

107. thiamine transport via ABC system
   ATP [cytosol] + H2O [cytosol] + Thiamin [extracellular space] => ADP [cytosol] + H+ [cytosol] + phosphate [cytosol] + Thiamin [cytosol]

108. trehalose transport via PEP:Pyr PTS, EC 2.7.1.69
   Phosphoenolpyruvate [cytosol] + Trehalose [extracellular space] => Pyruvate [cytosol] + alpha,alpha-Trehalose 6-phosphate [cytosol]
   Genes: ERR171282.contigs.RAST.CDS.1967 and unknown gene and ERR171282.contigs.RAST.CDS.2511 and unknown gene

109. L-tyrosine reversible transport via proton symport
   H+ [extracellular space] + L-tyrosine [extracellular space] <=> H+ [cytosol] + L-tyrosine [cytosol]

110. uracil transport in via proton symport
   H+ [extracellular space] + uracil [extracellular space] => H+ [cytosol] + uracil [cytosol]
   Genes: ERR171282.contigs.RAST.CDS.1645

111. L-valine transport via ABC system
   ATP [cytosol] + H2O [cytosol] + L-valine [extracellular space] => ADP [cytosol] + H+ [cytosol] + phosphate [cytosol] + L-valine [cytosol]
   Genes: ERR171282.contigs.RAST.CDS.633

112. L-valine reversible transport via proton symport
   H+ [extracellular space] + L-valine [extracellular space] <=> H+ [cytosol] + L-valine [cytosol]
   Genes: ERR171282.contigs.RAST.CDS.465

113. xanthine transport in via proton symport
   H+ [extracellular space] + Xanthine [extracellular space] => H+ [cytosol] + Xanthine [cytosol]
   Genes: ERR171282.contigs.RAST.CDS.237

114. ATP-Binding Cassette (ABC) Tcdb:3.A.1.211.1
   ATP [cytosol] + H2O [cytosol] + gamma-linolenate [cytosol] => ADP [cytosol] + H+ [cytosol] + gamma-linolenate [extracellular space] + phosphate [cytosol]

115. Major Facilitator(MFS) TCDB:2.A.1.14.6
   Chloride [extracellular space] <=> Chloride [cytosol]
   Genes: ERR171282.contigs.RAST.CDS.1289

116. Copper transport via ABC system, EC 3.6.3.4
   ATP [cytosol] + Cu2+ [extracellular space] + H2O [cytosol] => ADP [cytosol] + Cu2+ [cytosol] + H+ [cytosol] + phosphate [cytosol]
   Genes: ERR171282.contigs.RAST.CDS.2444 or ERR171282.contigs.RAST.CDS.2389 or ERR171282.contigs.RAST.CDS.2383

117. Copper export via ATPase, EC 3.6.3, 3.6.3.4
   ATP [cytosol] + Cu2+ [cytosol] + H2O [cytosol] => ADP [cytosol] + Cu2+ [extracellular space] + H+ [cytosol] + phosphate [cytosol]
   Genes: ERR171282.contigs.RAST.CDS.2389 or ERR171282.contigs.RAST.CDS.2444 or ERR171282.contigs.RAST.CDS.2383

118. magnesium transport via ABC system, EC 3.6.3.2
   ATP [cytosol] + H2O [cytosol] + magnesium [extracellular space] => ADP [cytosol] + H+ [cytosol] + magnesium [cytosol] + phosphate [cytosol]

119. magnesium transport in/out via permease (no H+)
   magnesium [cytosol] <=> magnesium [extracellular space]
   Genes: ERR171282.contigs.RAST.CDS.909 or ERR171282.contigs.RAST.CDS.543

120. D-ribose transport out via ABC system
   ATP [cytosol] + H2O [cytosol] + D-ribose [cytosol] => ADP [cytosol] + H+ [cytosol] + phosphate [cytosol] + D-ribose [extracellular space]
   Genes: (ERR171282.contigs.RAST.CDS.188 or ERR171282.contigs.RAST.CDS.193 or ERR171282.contigs.RAST.CDS.84) and ERR171282.contigs.RAST.CDS.191 and (ERR171282.contigs.RAST.CDS.81 or ERR171282.contigs.RAST.CDS.192) and unknown gene

121. D-ribose transport via ABC system, EC 3.6.3.17
   ATP [cytosol] + H2O [cytosol] + D-ribose [extracellular space] => ADP [cytosol] + H+ [cytosol] + phosphate [cytosol] + D-ribose [cytosol]
   Genes: ERR171282.contigs.RAST.CDS.191 and unknown gene and (ERR171282.contigs.RAST.CDS.192 or ERR171282.contigs.RAST.CDS.81) and (ERR171282.contigs.RAST.CDS.193 or ERR171282.contigs.RAST.CDS.188 or ERR171282.contigs.RAST.CDS.84)